One subsystem of Path2Models BMID000000140514, a genome-scale metabolic model of Exiguobacterium sibiricum (strain DSM 17290 / JCM 13490 / 255-15): 8 reactions and 3 genes.
The model assigns no subsystems; reactions are grouped by the KEGG pathway of their KEGG reaction, so a group may be only a fragment of its pathway. Arrows are two-way because the pipeline did not curate directions.

- 2 Geranylgeranyl diphosphate <=> diphosphate(3-) + (1R,2R,3R)-prephytoene diphosphate in the intracellular. Geranylgeranyl-diphosphate:geranylgeranyl-diphosphate geranylgeranyltransferase (EC 2.5.1.32, 2.5.1.99), encoded by EXIG_RS04010 [Exig_0737].
- diphosphate(3-) + 15-cis-phytoene <=> (1R,2R,3R)-prephytoene diphosphate in the intracellular. prephytoene diphosphate:geranylgeranyl-diphosphate geranylgeranyltransferase (EC 2.5.1.32), encoded by EXIG_RS04010 [Exig_0737].
- diphosphate(3-) + all-trans-phytoene <=> (1R,2R,3R)-prephytoene diphosphate in the intracellular. prephytoene diphosphate:geranylgeranyl-diphosphate geranylgeranyltransferase (EC 2.5.1.32, 2.5.1.99), encoded by EXIG_RS04010 [Exig_0737].
- 2 Farnesyl diphosphate <=> diphosphate(3-) + presqualene diphosphate in the intracellular. farnesyl-diphosphate:farnesyl-diphosphate farnesyltransferase (EC 2.5.1.-, 2.5.1.103, 2.5.1.21, 2.5.1.96), encoded by EXIG_RS12510 [Exig_2456].
- 15-cis-phytoene + an oxidized electron acceptor <=> all-trans-phytofluene + AH2 in the intracellular. 15-cis-phytoene:acceptor oxidoreductase (EC 1.3.99.-, 1.3.99.28, 1.3.99.29, 1.3.99.30, 1.3.99.31), encoded by EXIG_RS04000 [Exig_0735].
- all-trans-zeta-carotene + AH2 <=> all-trans-phytofluene + an oxidized electron acceptor in the intracellular. 15-cis-phytoene:acceptor oxidoreductase (EC 1.3.5.5, 1.3.99.-, 1.3.99.28, 1.3.99.29, 1.3.99.30, 1.3.99.31), encoded by EXIG_RS04000 [Exig_0735].
- 2 H2O + lycopene + an oxidized electron acceptor <=> AH2 + dioxygen + neurosporene in the intracellular. Neurosporene, hydrogen-donor:oxygen oxidoreductase (EC 1.3.5.6, 1.3.99.26, 1.3.99.30, 1.3.99.31), encoded by EXIG_RS04000 [Exig_0735].
- 2 H2O + an oxidized electron acceptor + neurosporene <=> all-trans-zeta-carotene + AH2 + dioxygen in the intracellular. zeta-Carotene, hydrogen-donor:oxygen oxidoreductase (EC 1.3.5.6, 1.3.99.26, 1.3.99.28, 1.3.99.30, 1.3.99.31), encoded by EXIG_RS04000 [Exig_0735].

Subsystem: Carotenoid biosynthesis